Genome-scale model of Yarrowia lipolytica W29 (yhong075-sketch/iyali26_gem): genome-scale metabolic model of Yarrowia lipolytica
File E5_coq9_resp_pkg_r132_combined_gpi_tpp_thiamine_p_lock_heme_iron_r2193_gpr_lipoylation_acylacp_cofactor_biomass_r2135_pool_r1726_cpt_dolichol_route_v2_um7_nuclear_diffusion_r2171_1to1_aars_thr_ser_split_20261029.xml in the GitHub repository yhong075-sketch/iyali26_gem.

The model has 2319 reactions, 1882 metabolites and 1055 genes. Metabolites by compartment: cytoplasm 728, mitochondria 292, extracellular 191, peroxisome 128, endoplasmic reticulum 103, endosomal membrane 103, lipid particle 79, Golgi apparatus 64, endosome 49, nucleus 47, mitochondrial membrane 38, vacuole 27, vacuolar membrane 17, Golgi membrane 16.

Subsystems (reactions, genes):
- Exchange: 180, 1
- Transport, extracellular: 160, 157
- Reactions with no subsystem: 118, 58
- Transport, mitochondrion: 116, 27
- Sphingolipid metabolism: 105, 16
- Fatty acid degradation: 95, 20
- Purine metabolism: 86, 58
- Inositol phosphate metabolism: 68, 33
- Pyrimidine metabolism: 64, 29
- Transport, ER membrane: 55, 0
- Transport, peroxisome: 49, 5
- Transport, ER: 49, 0
- Glycerophospholipid metabolism: 45, 30
- Steroid biosynthesis: 41, 21
- Transport, ER to Golgi: 40, 0
- Terpenoid backbone biosynthesis: 34, 9
- Fatty acid elongation: 34, 6
- Transport, nucleus: 34, 1
- Fatty acid metabolism: 32, 13
- Glycine, serine and threonine metabolism: 32, 26
- Arginine and proline metabolism: 31, 34
- Transport, vacuole: 29, 17
- Cysteine and methionine metabolism: 28, 29
- Glycerolipid metabolism: 28, 37
- Transport, lipid particle: 28, 0
- Phenylalanine, tyrosine and tryptophan biosynthesis: 26, 19
- Glycolysis/Gluconeogenesis: 26, 29
- Aminoacyl-tRNA biosynthesis: 26, 26
- Valine, leucine and isoleucine biosynthesis: 24, 13
- Transport, envelope: 24, 1
- Transport, ER membrane to lipid particle: 24, 0
- Nicotinate and nicotinamide metabolism: 19, 16
- Valine, leucine and isoleucine degradation: 19, 16
- Fatty acid biosynthesis: 17, 9
- Citrate cycle (TCA cycle): 17, 23
- Model specific: 16, 0
- Fatty Acid Biosynthesis: 16, 6
- Starch and sucrose metabolism: 15, 25
- Tryptophan metabolism: 15, 14
- Pyruvate metabolism: 14, 20
- Alanine, aspartate and glutamate metabolism: 14, 12
- One carbon pool by folate: 14, 10
- Pentose and glucuronate interconversions: 14, 17
- Glyoxylate and dicarboxylate metabolism: 14, 18
- Amino sugar and nucleotide sugar metabolism: 14, 20
- Folate biosynthesis: 13, 9
- Porphyrin and chlorophyll metabolism: 13, 14
- Pentose phosphate pathway: 13, 12
- Pantothenate and CoA biosynthesis: 12, 10
- Fructose and mannose metabolism: 12, 11
- N-Glycan biosynthesis: 12, 20
- Alkane metabolism: 12, 17
- Riboflavin metabolism: 11, 15
- Propanoate metabolism: 11, 10
- Glutathione metabolism: 11, 11
- Transport, ER membrane to cell envelope: 11, 0
- Histidine metabolism: 10, 8
- Oxidative phosphorylation: 10, 67
- Lysine biosynthesis: 9, 10
- Ubiquinone and other terpenoid-quinone biosynthesis: 9, 8
- Glycosylphosphatidylinositol (GPI)-anchor biosynthesis: 9, 9
- Thiamine metabolism: 9, 10
- Transport, mitochondrial membrane: 9, 0
- Vitamin B6 metabolism: 8, 6
- Transport, Golgi membrane: 8, 1
- Sulfur metabolism: 7, 8
- beta-Alanine metabolism: 7, 11
- Transport, vacuolar membrane: 7, 0
- Transport, ER membrane to vacuolar membrane: 7, 0
- Tyrosine metabolism: 7, 10
- Arachidonic acid metabolism: 6, 1
- Transport, ER to ER membrane: 6, 0
- Transport, mitochondrion to mitochondrial membrane: 6, 0
- Butanoate metabolism: 5, 3
- Galactose metabolism: 5, 4
- Synthesis and degradation of ketone bodies: 5, 3
- Phenylalanine metabolism: 5, 10
- Transport, Golgi: 5, 0
- Transport, ER membrane to Golgi membrane: 5, 0
- Amino acid metabolism: 5, 0
- Biotin metabolism: 4, 4
- Transport, golgi: 4, 3
- Nitrogen metabolism: 4, 1
- Transport, ER membrane to mitochondrial membrane: 4, 0
- Exchange and demand reactions: 4, 0
- Methane metabolism: 3, 14
- Thioredoxin: 3, 5
- Lysine degradation: 3, 3
- Transport,: 3, 0
- Dicarboxylic acid biosynthesis (C10DCA): 3, 7
- Dicarboxylic acid biosynthesis (C12DCA): 3, 8
- Dicarboxylic acid biosynthesis (C16DCA): 3, 7
- ATPase: 2, 14
- Fatty acid desaturation: 2, 1
- Transport, vacuolar: 2, 3
- Transport, Extracellular: 2, 4
- Other Amino Acid Metabolism: 2, 2
- Tyrosine Tryptophan and Phenylalanine Metabolism: 2, 1
- Transport, Peroxisomal: 2, 0
- Transport: 2, 0
- Maintenance: 1, 1
- Diphtamide biosynthesis: 1, 1
- C5-branched dibasic acid metabolism: 1, 2
- Cysteine and methionine metabolism, one carbon pool by folate: 1, 1
- Carbon metabolism: 1, 1
- Taurine and hypotaurine metabolism: 1, 1
- Polyprenyl biosynthesis: 1, 1
- Transport, ER membrane to nucleus: 1, 0
- Carbohydrate metabolism: 1, 0
- Transport, Endoplasmic reticulum: 1, 0
- Nitrogen Metabolism: 1, 2
- Pyruvate Metabolism: 1, 1
- D-Limonene synthase: 1, 0

Biomass reaction yeast 5 biomass pseudoreaction: 0.00180976 H2O + 8.179e-06 L-glutamate + 1.52593e-06 L-methionine + 1.55645e-06 AMP + 1.09562e-07 dAMP + 1.55645e-06 GMP + 1.52593e-06 CMP + 1.08952e-05 L-alanine + 8.179e-06 L-glutamine + 0.00180976 ATP + 2.04475e-06 UMP + 5.24921e-06 L-aspartate + 9.91857e-06 L-glycine + 7.14137e-07 trehalose + 4.15054e-06 L-arginine + 5.24921e-06 L-asparagine + 7.75174e-06 L-serine + 1.30925e-06 L-cysteine + 7.41604e-08 dCMP + 7.41604e-08 dGMP + 1.09562e-07 dTMP + 1.58392e-05 glycogen + 2.2889e-06 L-histidine + 5.24921e-06 L-isoleucine + 3.93691e-06 L-proline + 6.01218e-06 L-threonine + 8.54523e-07 L-tryptophan + 7.62967e-06 L-leucine + 7.29396e-06 L-lysine + 3.47913e-06 L-phenylalanine + 2.74668e-08 riboflavin + 6.10373e-07 sulphate + 2.94505e-06 L-tyrosine + 7.8433e-06 L-valine + 3.47913e-05 (1-3)-beta-D-glucan + 2.50558e-05 mannan + 3.05187e-05 lipid => 0.00179145 H+_p+1 + 0.00180976 phosphate + 0.00180976 ADP + 3.05187e-05 biomass

Biomass reaction yeast 6 biomass pseudoreaction: 1.1348 (1-6)-beta-D-glucan [endosome] + 59.276 H2O [cytoplasm] + 0.046 AMP [cytoplasm] + 0.0036 dAMP [cytoplasm] + 0.046 GMP [cytoplasm] + 0.0447 CMP [cytoplasm] + 59.276 ATP [cytoplasm] + 0.0599 UMP [cytoplasm] + 0.4588 Ala-tRNA(Ala) [cytoplasm] + 0.0234 trehalose [cytoplasm] + 0.1607 Arg-tRNA(Arg) [cytoplasm] + 0.1017 Asn-tRNA(Asn) [cytoplasm] + 0.2975 Asp-tRNA(Asp) [cytoplasm] + 0.0066 Cys-tRNA(Cys) [cytoplasm] + 0.0024 dCMP [cytoplasm] + 0.0024 dGMP [cytoplasm] + 0.0036 dTMP [cytoplasm] + 0.5185 glycogen [cytoplasm] + 0.1054 Gln-tRNA(Gln) [cytoplasm] + 0.3018 Glu-tRNA(Glu) [cytoplasm] + 0.2904 Gly-tRNA(Gly) [cytoplasm] + 0.0663 His-tRNA(His) [cytoplasm] + 0.1927 Ile-tRNA(Ile) [cytoplasm] + 0.2964 Leu-tRNA(Leu) [cytoplasm] + 0.2862 Lys-tRNA(Lys) [cytoplasm] + 0.0507 Met-tRNA(Met) [cytoplasm] + 0.1339 Phe-tRNA(Phe) [cytoplasm] + 0.1647 Pro-tRNA(Pro) [cytoplasm] + 0.00099 riboflavin [cytoplasm] + 0.1854 Ser-tRNA(Ser) [cytoplasm] + 0.02 sulphate [cytoplasm] + 0.1914 Thr-tRNA(Thr) [cytoplasm] + 0.0284 Trp-tRNA(Trp) [cytoplasm] + 0.102 Tyr-tRNA(Tyr) [cytoplasm] + 0.2646 Val-tRNA(Val) [cytoplasm] + 1.1348 (1-3)-beta-D-glucan [cytoplasm] + 0.8079 mannan [cytoplasm] + lipid [cytoplasm] => 59.305 H+_p+1 [cytoplasm] + 58.7 phosphate [cytoplasm] + 59.276 ADP [cytoplasm] + 0.4588 tRNA(Ala) [cytoplasm] + 0.1607 tRNA(Arg) [cytoplasm] + 0.1017 tRNA(Asn) [cytoplasm] + 0.2975 tRNA(Asp) [cytoplasm] + 0.0066 tRNA(Cys) [cytoplasm] + 0.1054 tRNA(Gln) [cytoplasm] + 0.3018 tRNA(Glu) [cytoplasm] + 0.2904 tRNA(Gly) [cytoplasm] + 0.0663 tRNA(His) [cytoplasm] + 0.1927 tRNA(Ile) [cytoplasm] + 0.2964 tRNA(Leu) [cytoplasm] + 0.2862 tRNA(Lys) [cytoplasm] + 0.0507 tRNA(Met) [cytoplasm] + 0.1339 tRNA(Phe) [cytoplasm] + 0.1647 tRNA(Pro) [cytoplasm] + 0.1854 tRNA(Ser) [cytoplasm] + 0.1914 tRNA(Thr) [cytoplasm] + 0.0284 tRNA(Trp) [cytoplasm] + 0.102 tRNA(Tyr) [cytoplasm] + 0.2646 tRNA(Val) [cytoplasm] + biomass [cytoplasm]